iCN718 strain model 470.1574: Aminosugars metabolism
Organism: Acinetobacter baumannii strain 470.1574
9 reactions and 7 genes.

reaction | equation | compartment | EC | gene rule | PMID
GF6PTA: Glutamine-fructose-6-phosphate transaminase | D-Fructose 6-phosphate + L-Glutamine → D-Glucosamine 6-phosphate + L-Glutamate | cytosol | 2.6.1.16 | ABAYE0089 | -
PGAMT: Phosphoglucosamine mutase | D-Glucosamine 1-phosphate ⇌ D-Glucosamine 6-phosphate | cytosol | 5.4.2.10 | ABAYE0167 | -
G1PACT: Glucosamine-1-phosphate N-acetyltransferase | Acetyl-CoA + D-Glucosamine 1-phosphate → N-Acetyl-D-glucosamine 1-phosphate + Coenzyme A + H+ | cytosol | 2.3.1.157, 2.3.1.4 | ABAYE0090 | -
UAGDP: UDP-N-acetylglucosamine diphosphorylase | N-Acetyl-D-glucosamine 1-phosphate + H+ + UTP C9H11N2O15P3 ⇌ Diphosphate + UDP-N-acetyl-D-glucosamine | cytosol | 2.7.7.23 | ABAYE0090 | -
UAG2EMA: UDP-N-acetyl-D-glucosamine 2-epimerase (Hydrolysis) | H2O + UDP-N-acetyl-D-glucosamine ⇌ N-Acetyl-D-mannosamine + H+ + UDP C9H11N2O12P2 | cytosol | 3.2.1.183, 5.1.3.14, 5.1.3.7 | ABAYE0969 | -
UAG2E: UDP-N-acetylglucosamine 2-epimerase | UDP-N-acetyl-D-glucosamine ⇌ UDP-N-acetyl-D-mannosamine | cytosol | 5.1.3.14 | ABAYE0969 | -
UAGCVT: UDP-N-acetylglucosamine 1-carboxyvinyltransferase | Phosphoenolpyruvate + UDP-N-acetyl-D-glucosamine → Phosphate + UDP-N-acetyl-3-O-(1-carboxyvinyl)-D-glucosamine | cytosol | 2.5.1.7 | ABAYE3133 | -
UAPGR: UDP-N-acetylenolpyruvoylglucosamine reductase | H+ + Nicotinamide adenine dinucleotide phosphate - reduced + UDP-N-acetyl-3-O-(1-carboxyvinyl)-D-glucosamine → Nicotinamide adenine dinucleotide phosphate + UDP-N-acetylmuramate | cytosol | 1.3.1.98 | ABAYE1526 | -
AHEXASE3: Beta-N-acetylhexosaminidase, cytosol | N,N'-diacetylchitobiose + H2O → 2 N-Acetyl-D-glucosamine | cytosol | 3.2.1.52 | ABAYE3272 | -